Porphyrin metabolism - Chlamydia trachomatis L2b/Canada2
KEGG pathway ctln00860
Organism: Chlamydia trachomatis L2b/Canada2 (Prokaryotes > Bacteria > Chlamydiota > Chlamydia)
Projected from a reference pathway through KEGG orthologs, so not all of it need apply to this organism.
Class: Metabolism > Metabolism of cofactors and vitamins

Porphyrins are a group of chemical compounds with the backbone ring structure consisting of four linked pyrrole units. Metal complexes of porphyrins, as well as those of corrinoids with the one-carbon shorter ring structure, play important biological roles. They include iron-containing heme, magnesium-containing chlorophyll, nickel-containing coenzyme F430 and cobalt-containing cobamide (such as vitamin B12 coenzyme) as shown in this map.

Heme biosynthesis, plants and bacteria, glutamate => heme (module M00121, complete in this genome):
Step 1: L-Glutamate => L-Glutamyl-tRNA(Glu). tRNA(Glu) + L-Glutamate + ATP <=> L-Glutamyl-tRNA(Glu) + Diphosphate + AMP (R05578, EC 6.1.1.17). Catalysed by glutamyl-tRNA synthetase: L2BCAN2_00465.
Step 2: L-Glutamyl-tRNA(Glu) => (S)-4-Amino-5-oxopentanoate. L-Glutamyl-tRNA(Glu) + NADPH + H+ <=> (S)-4-Amino-5-oxopentanoate + tRNA(Glu) + NADP+ (R04109, EC 1.2.1.70). Catalysed by glutamyl-tRNA reductase: L2BCAN2_00697.
Step 3: (S)-4-Amino-5-oxopentanoate => 5-Aminolevulinate. 5-Aminolevulinate <=> (S)-4-Amino-5-oxopentanoate (R02272, EC 5.4.3.8). Catalysed by glutamate-1-semialdehyde 2,1-aminomutase: L2BCAN2_00214.
Step 4: 5-Aminolevulinate => Porphobilinogen. 2 5-Aminolevulinate <=> Porphobilinogen + 2 H2O (R00036, EC 4.2.1.24). Catalysed by porphobilinogen synthase: L2BCAN2_00665.
Step 5: Porphobilinogen => Hydroxymethylbilane. 4 Porphobilinogen + H2O <=> Hydroxymethylbilane + 4 Ammonia (R00084, EC 2.5.1.61). Catalysed by hydroxymethylbilane synthase: L2BCAN2_00305.
Step 6: Hydroxymethylbilane => Uroporphyrinogen III. Hydroxymethylbilane <=> Uroporphyrinogen III + H2O (R03165, EC 4.2.1.75). Catalysed by uroporphyrinogen-III synthase: L2BCAN2_00452.
Step 7: Uroporphyrinogen III => Coproporphyrinogen III. Uroporphyrinogen III <=> Coproporphyrinogen III + 4 CO2 (R03197, EC 4.1.1.37). Catalysed by uroporphyrinogen decarboxylase: L2BCAN2_00791.
Step 8: Coproporphyrinogen III => Protoporphyrinogen IX. Coproporphyrinogen III + 2 S-Adenosyl-L-methionine <=> Protoporphyrinogen IX + 2 CO2 + 2 L-Methionine + 2 5'-Deoxyadenosine (R06895, EC 1.3.98.3). Catalysed by oxygen-independent coproporphyrinogen III oxidase: L2BCAN2_00790.
Step 9: Protoporphyrinogen IX => Protoporphyrin. Protoporphyrinogen IX + 3 Oxygen <=> Protoporphyrin + 3 Hydrogen peroxide (R03222, EC 1.3.3.4). Catalysed by protoporphyrinogen/coproporphyrinogen III oxidase: L2BCAN2_00789.
Step 10: Protoporphyrin => Heme. Protoporphyrin + Fe2+ <=> Heme + 2 H+ (R00310, EC 4.98.1.1). Catalysed by protoporphyrin/coproporphyrin ferrochelatase: L2BCAN2_00510.

Heme biosynthesis, bacteria, glutamyl-tRNA => coproporphyrin III => heme (module M00926, partly present):
Step 1: L-Glutamyl-tRNA(Glu) => (S)-4-Amino-5-oxopentanoate. Reaction R04109 (L2BCAN2_00697), as in step 2 of module M00121.
Step 2: (S)-4-Amino-5-oxopentanoate => 5-Aminolevulinate. Reaction R02272 (L2BCAN2_00214), as in step 3 of module M00121.
Step 3: 5-Aminolevulinate => Porphobilinogen. Reaction R00036 (L2BCAN2_00665), as in step 4 of module M00121.
Step 4: Porphobilinogen => Hydroxymethylbilane. Reaction R00084 (L2BCAN2_00305), as in step 5 of module M00121.
Step 5: Hydroxymethylbilane => Uroporphyrinogen III. Reaction R03165 (L2BCAN2_00452), as in step 6 of module M00121.
Step 6: Uroporphyrinogen III => Coproporphyrinogen III. Reaction R03197 (L2BCAN2_00791), as in step 7 of module M00121.
Step 7: Coproporphyrinogen III => Coproporphyrin III. Coproporphyrinogen III + 3 Oxygen <=> Coproporphyrin III + 3 Hydrogen peroxide (R04178, EC 1.3.3.15). Catalysed by protoporphyrinogen/coproporphyrinogen III oxidase: L2BCAN2_00789.
Step 8: Coproporphyrin III => Fe-coproporphyrin III. Fe-coproporphyrin III + 2 H+ <=> Coproporphyrin III + Fe2+ (R11329, EC 4.99.1.9). Catalysed by protoporphyrin/coproporphyrin ferrochelatase: L2BCAN2_00510.
Step 9: Fe-coproporphyrin III => Heme. Reaction R11522. No gene is listed for this step.

Further reactions:
Uroporphyrinogen I => Coproporphyrinogen I. Uroporphyrinogen I <=> Coproporphyrinogen I + 4 CO2 (R04972, EC 4.1.1.37). Catalysed by uroporphyrinogen decarboxylase: L2BCAN2_00791.

Modules complete in this genome:
Heme biosynthesis, plants and bacteria, glutamate => heme (M00121)
